One subsystem of ecoli-GEM (hongzhonglu/AlphaGEM), a genome-scale metabolic model of Escherichia coli str. K-12 substr. MG1655: 8 reactions and 10 genes.
The model file names no subsystems; reactions are grouped by the subsystem or pathway that their identifiers have in BiGG, VMH, KEGG or MetaCyc, so a group may be only a fragment of its pathway.

reaction | equation | compartment | EC | gene rule | PMID
inorganic diphosphatase | H2O + Diphosphate → H+ + 2 Phosphate | cytoplasm | - | umpG or ppx or ppa | -
Isocitrate lyase | Isocitrate → Succinate + Glyoxylate | cytoplasm | 4.1.3.1 | aceA | -
malate synthase | H2O + Glyoxylate + Acetyl-CoA → L-Malate + H+ + Coenzyme A | cytoplasm | 2.3.3.9 | aceB or glcB | -
malic enzyme (NAD) | L-Malate + Nicotinamide adenine dinucleotide → Pyruvate + CO2 + Nicotinamide adenine dinucleotide - reduced | cytoplasm | 1.1.1.38, 1.1.1.39 | maeA | -
malic enzyme (NADP) | L-Malate + Nicotinamide adenine dinucleotide phosphate → Pyruvate + CO2 + Nicotinamide adenine dinucleotide phosphate - reduced | cytoplasm | - | maeB | -
inorganic triphosphatase | H2O + Inorganic triphosphate → H+ + Diphosphate + Phosphate | cytoplasm | 3.6.1.25 | ppx or umpG | -
phosphoenolpyruvate carboxykinase | Oxaloacetate + ATP → CO2 + ADP + Phosphoenolpyruvate | cytoplasm | 4.1.1.49 | pck | -
phosphoenolpyruvate carboxylase | H2O + CO2 + Phosphoenolpyruvate → Oxaloacetate + H+ + Phosphate | cytoplasm | 4.1.1.31 | ppc | -

Genes: umpG, ppx, ppa, pck, maeA, aceA, ppc, aceB, glcB, maeB

Subsystem: Anaplerotic Reactions